AGORA2 Staphylococcus epidermidis NIH08001: Thiamine metabolism
Organism: Staphylococcus epidermidis NIH08001
13 reactions and 25 genes.

- Glycine + O2 => Hydrogen peroxide + Iminoglycine in the cytosol. Glycine oxidase (EC 1.4.3.19), encoded by 1155135.3.1784.peg. MetaNetX MNXR94114.
- 1-deoxy-D-xylulose 5-phosphate + Iminoglycine + Thiocarboxy-[ThiS protein] <=> 2-[(2R,5Z)-2-Carboxy-4-methylthiazol-5(2H)-ylidene]ethyl phosphate + 2 H2O + H+ + [ThiS protein] in the cytosol. Thiazole synthase, encoded by 1155135.3.1782.peg.
- Glycine + H2O + O2 => glyoxylate + Hydrogen peroxide + Ammonium in the cytosol. Glycine oxidase (EC 1.4.3.19, 1.4.3.3), encoded by WP_002456682.1 or HMPREF1390_RS03120.
- Adenylyl-[ThiS protein] + S-sulfanylcysteine-[IscS protein] + NADPH <=> AMP + HS-[IscS protein] + NADP+ + Thiocarboxy-[ThiS protein] in the cytosol. tRNA uracil 4-sulfurtransferase, encoded by 1155135.3.108_15.peg.
- ATP + L-cysteine + 1-deoxy-D-xylulose 5-phosphate + L-tyrosine => 4-Hydroxy-benzyl alcohol + 4-Methyl-5-(2-phosphoethyl)-thiazole + L-alanine + AMP + CO2 + H2O + H+ + Diphosphate in the cytosol. thiazole phosphate synthesis, encoded by HMPREF1390_RS03125 and HMPREF1390_RS03130 and unknown genes and (EQW00_RS06155 [WP_001830848.1] or HMPREF1390_RS10755 or EQW00_RS09585 [WP_001831952.1]) and HMPREF1390_RS03135. MetaNetX MNXR69971.
- 2-Methyl-4-amino-5-hydroxymethylpyrimidine diphosphate + 4-Methyl-5-(2-phosphoethyl)-thiazole + H+ => Diphosphate + Thiamin monophosphate in the cytosol. thiamine-phosphate diphosphorylase (EC 2.5.1.3), encoded by HMPREF1390_RS00805 or HMPREF1390_RS0112045. MetaNetX MNXR55960.
- ATP + Thiamin monophosphate => ADP + Thiamine diphosphate in the cytosol. thiamine-phosphate kinase (EC 2.7.4.16), encoded by EQW00_RS10825 [WP_001832075.1] or HMPREF1390_RS06020.
- 2-Methyl-4-amino-5-hydroxymethylpyrimidine diphosphate + 4-Methyl-5-[2-(phosphonooxy)ethyl]-1,3-thiazole-2-carboxylate + 2 H+ <=> CO2 + Diphosphate + Thiamin monophosphate in the cytosol. Thiamine-phosphate diphosphorylase, encoded by 1155135.3.1785_5.peg or 1155135.3.2251_5.peg.
- ATP + Thiamin => AMP + H+ + Thiamine diphosphate in the cytosol. Thiamin Pyrophosphokinase (Ec 2.7.6.2), encoded by HMPREF1390_RS08850. KEGG R00619; MetaNetX MNXR104886.
- H2O + Thiamin => 4-Amino-5-hydroxymethyl-2-methylpyrimidine + 4-Methyl-5-(2-hydroxyethyl)-thiazole + H+ in the cytosol. thiaminase (EC 3.5.99.2), encoded by HMPREF1390_RS00820 or (HMPREF1390_RS05910 or nagB [WP_001832077.1]). MetaNetX MNXR5106.
- 4-Amino-5-hydroxymethyl-2-methylpyrimidine + ATP => 4-Amino-2-methyl-5-phosphomethylpyrimidine + ADP + H+ in the cytosol. hydroxymethylpyrimidine kinase (ATP) (EC 2.7.1.49), encoded by HMPREF1390_RS00815. MetaNetX MNXR2985.
- 4-Amino-2-methyl-5-phosphomethylpyrimidine + ATP => 2-Methyl-4-amino-5-hydroxymethylpyrimidine diphosphate + ADP in the cytosol. phosphomethylpyrimidine kinase (EC 2.7.4.7), encoded by 1155135.3.2249_18.peg. MetaNetX MNXR69768.
- 4-Methyl-5-(2-hydroxyethyl)-thiazole + ATP => 4-Methyl-5-(2-phosphoethyl)-thiazole + ADP + H+ in the cytosol. hydroxyethylthiazole kinase (EC 2.7.1.50), encoded by HMPREF1390_RS00810 or thiM [WP_002469583.1]. MetaNetX MNXR2946.

Genes: 1155135.3.1782.peg, 1155135.3.1784.peg, WP_002456682.1, HMPREF1390_RS03120, HMPREF1390_RS00810, thiM, HMPREF1390_RS00815, 1155135.3.2249_18.peg, 1155135.3.108_15.peg, HMPREF1390_RS03125, HMPREF1390_RS03130, EQW00_RS06155, HMPREF1390_RS10755, EQW00_RS09585, HMPREF1390_RS03135, HMPREF1390_RS08850, HMPREF1390_RS00820, HMPREF1390_RS05910, nagB, EQW00_RS10825, HMPREF1390_RS06020, HMPREF1390_RS00805, HMPREF1390_RS0112045, 1155135.3.1785_5.peg, 1155135.3.2251_5.peg